Arginine and proline metabolism in Streptococcus pneumoniae ATCC 700669
Subsystem of AGORA2 Streptococcus pneumoniae ATCC 700669, a genome-scale metabolic model of Streptococcus pneumoniae ATCC 700669, version 2.01. It holds 15 reactions and 10 genes.

1. 5-deoxyadenosine nuclosidase
   5-Deoxyadenosine + H2O → 5-deoxyribose + Adenine  (cytosol)

2. Adenosylmethionine Decarboxylase, EC 4.1.1.50
   S-Adenosyl-L-methionine + H+ → S-Adenosylmethioninamine + CO2  (cytosol)

3. Arginine deiminase, EC 3.5.3.6
   L-arginine + H2O → L-citrulline + Ammonium  (cytosol)
   Genes: SPN23F_RS11210

4. arginine decarboxylase, EC 4.1.1.19
   L-arginine + H+ → agmatinium(2+) + CO2  (cytosol)
   Genes: SPN23F_RS04275

5. Agmantine deiminase, EC 3.5.3.12
   agmatinium(2+) + H2O → N-Carbamoylputrescine + Ammonium  (cytosol)
   Genes: SPN23F_RS04305

6. N-Carbamoylputrescine amidase, EC 3.5.1.53
   H2O + 2 H+ + N-Carbamoylputrescine → CO2 + Ammonium + Putrescine  (cytosol)

7. Carbamate kinase, EC 2.7.2.2
   ATP + CO2 + Ammonium ⇌ ADP + Carbamoyl phosphate + 2 H+  (cytosol)
   Genes: SPN23F_RS11220

8. L-Erythro-4-Hydroxyglutamate:2-Oxoglutarate Aminotransferase, EC 2.6.1.1
   2-Oxoglutarate + erythro-4-hydroxy-L-glutamate(1-) → 4-hydroxy-2-oxoglutarate(2-) + L-glutamate  (cytosol)
   Genes: SPN23F_RS07610

9. 2-dehydro-3-deoxy-phosphogluconate aldolase, EC 4.1.2.14
   4-hydroxy-2-oxoglutarate(2-) ⇌ glyoxylate + Pyruvate  (cytosol)
   Genes: SPN23F_RS01515 and SPN23F_RS01515

10. glutamate 5-kinase, EC 2.7.2.11
   ATP + L-glutamate → ADP + L-Glutamate 5-phosphate  (cytosol)
   Genes: 561276.4.916.peg

11. Glutamate-5-semialdehyde dehydrogenase, reversible, EC 1.2.1.41
   L-Glutamate 5-phosphate + H+ + NADPH ⇌ L-Glutamate 5-semialdehyde + NADP+ + phosphate  (cytosol)
   Genes: 561276.4.917.peg

12. methylthioadenosine nucleosidase, EC 3.2.2.16
   5-Methylthioadenosine + H2O → 5-Methylthio-D-ribose + Adenine  (cytosol)
   Genes: SPN23F_RS04665 and SPN23F_RS04665

13. ornithine transaminase, EC 2.6.1.13
   2-Oxoglutarate + Ornithine → L-Glutamate 5-semialdehyde + L-glutamate  (cytosol)

14. L-ProlineNADP+ 5-oxidoreductase, EC 1.5.1.2
   NADP+ + L-proline ⇌ 1-Pyrroline-5-carboxylate + 2 H+ + NADPH  (cytosol)
   Genes: SPN23F_RS04365

15. L-ProlineNAD+ 5-Oxidoreductase, EC 1.5.1.2, 1.5.99.8
   NAD+ + L-proline → 1-Pyrroline-5-carboxylate + 2 H+ + NADH  (cytosol)
   Genes: SPN23F_RS04365